AGORA2 Enterococcus faecium E0688: Phenylalanine metabolism
Organism: Enterococcus faecium E0688
11 reactions and 13 genes.

1. 3-deoxy-D-arabino-heptulosonate 7-phosphate synthetase (DDPA), EC 4.1.2.15
   D-Erythrose 4-phosphate + H2O + Phosphoenolpyruvate -> 2-Dehydro-3-deoxy-D-arabino-heptonate 7-phosphate + phosphate  (cytosol)
   Genes: unknown genes and OGM_RS05030
   MetaNetX MNXR1486

2. 3-dehydroquinate synthase (DHQS), EC 4.2.3.4
   2-Dehydro-3-deoxy-D-arabino-heptonate 7-phosphate -> 3-Dehydroquinate + phosphate  (cytosol)
   Genes: OGM_RS05025
   MetaNetX MNXR1594

3. 3-dehydroquinate dehydratase, irreversible (DHQTi), EC 4.2.1.10
   3-Dehydroquinate -> 3-Dehydroshikimate + H2O  (cytosol)
   Genes: OGM_RS05735
   MetaNetX MNXR55233

4. shikimate dehydrogenase (SHK3Dr), EC 1.1.1.25
   3-Dehydroshikimate + H+ + NADPH <-> NADP+ + Shikimate  (cytosol)
   Genes: OGM_RS03950
   MetaNetX MNXR55917

5. shikimate kinase (SHKK), EC 2.7.1.71
   ATP + Shikimate -> ADP + H+ + Shikimate 5-phosphate  (cytosol)
   Genes: 1138887.3.353_1.peg
   MetaNetX MNXR4842

6. 3-phosphoshikimate 1-carboxyvinyltransferase (PSCVT), EC 2.5.1.19
   Phosphoenolpyruvate + Shikimate 5-phosphate <-> 5-O-(1-Carboxyvinyl)-3-phosphoshikimate + phosphate  (cytosol)
   Genes: 1138887.3.354_6.peg
   MetaNetX MNXR4464

7. chorismate synthase (CHORS), EC 4.2.3.5
   5-O-(1-Carboxyvinyl)-3-phosphoshikimate -> chorismate + phosphate  (cytosol)
   Genes: 1138887.3.356_9.peg
   MetaNetX MNXR1160

8. chorismate mutase (CHORM), EC 5.4.99.5
   chorismate -> Prephenate  (cytosol)
   Genes: 1138887.3.1657_10.peg
   MetaNetX MNXR1159

9. L-arogenate:2-oxoglutarate aminotransferase (LARGNAT), EC 2.6.1.57
   L-Arogenate + Oxaloacetate <-> L-aspartate + Prephenate  (cytosol)
   Genes: 1138887.3.2220_21.peg or 1138887.3.590_21.peg or 1138887.3.732_21.peg or 1138887.3.929_21.peg
   MetaNetX MNXR8691

10. prephenate dehydratase (PPNDH), EC 4.2.1.51
   H+ + Prephenate -> CO2 + H2O + keto-phenylpyruvate  (cytosol)
   Genes: 1138887.3.352_13.peg
   MetaNetX MNXR4404

11. Phenylalanine Transaminase (PHETA1), EC 2.6.1.1, 2.6.1.42, 2.6.1.5, 2.6.1.57, 2.6.1.58, 2.6.1.9
   2-Oxoglutarate + L-phenylalanine <-> L-glutamate + keto-phenylpyruvate  (cytosol)
   Genes: 1138887.3.2220_21.peg or 1138887.3.590_21.peg or 1138887.3.732_21.peg or 1138887.3.929_21.peg
   Rhea 25155; KEGG R00694; MetaNetX MNXR102631